A KEGG organism pathway
Organism: Klebsiella pneumoniae JM45 (Prokaryotes > Bacteria > Enterobacteria > Klebsiella)
Projected from a reference pathway through KEGG orthologs, so not all of it need apply to this organism.

## Interactions and regulation (reference wiring, genes placed by orthology)
Key: -> activation, -| inhibition, => induced expression, =| repressed expression, --- binding, -+- dissociation, ..> indirect effect, -/- lost interaction, ... state change.
N559_0739 [qseC] -> N559_0740 [qseB]; N559_3616 [kdpE]; N559_1375 [glrR] (phosphorylation)
N559_1373 [glrK] -> N559_1375 [glrR] (phosphorylation)
N559_1214 [luxS] is linked to R-THMF (relation type not given)
R-THMF is linked to N559_0663 [lsrR] (relation type not given)
N559_0663 [lsrR] =| N559_0664 [lsrA]; N559_0667 [lsrB]; N559_0665 [lsrC]; N559_0666 [lsrD]; N559_0668 [lsrF]; N559_0669 [lsrG]; N559_0662 [lsrK]; N559_0663 [lsrR]
N559_0411 [crp] => N559_4865 [zur]

## Genes
N559_1214: S-ribosylhomocysteinase [K07173; EC 4.4.1.21]
N559_4725: RNA-binding protein Hfq [K03666]
N559_1332: phospho-2-dehydro-3-deoxyheptonate aldolase [K01626; EC 2.5.1.54]
N559_2121: phospho-2-dehydro-3-deoxyheptonate aldolase [K01626; EC 2.5.1.54]
N559_3570: phospho-2-dehydro-3-deoxyheptonate aldolase [K01626; EC 2.5.1.54]
N559_0739: sensor protein QseC [K07645; EC 2.7.13.3]
N559_0740: DNA-binding transcriptional regulator QseB [K07666]
N559_1373: sensor histidine kinase [K07711; EC 2.7.13.3]
N559_1375: putative 2-component transcriptional regulator [K07715]
N559_3616: KDP operon transcriptional regulatory protein KdpE [K07667]
N559_1845: DNA-binding transcriptional activator SdiA [K07782]
N559_0667: autoinducer 2 ABC transporter, periplasmic substrate-binding protein LsrB [K10555]
N559_0665: autoinducer 2 ABC transporter, permease protein LsrC [K10556]
N559_0666: putative transport system permease component [K10557]
N559_0664: putative ABC transport system ATP-binding component [K10558]
N559_0662: autoinducer-2 (AI-2) kinase [K11216; EC 2.7.1.189]
N559_0663: putative SorC-family transcriptional regulator [K11531]
N559_0668: aldolase [K08321; EC 2.3.1.245]
N559_0669: autoinducer-2 (AI-2) modifying protein LsrG [K11530; EC 5.3.1.32]
N559_2361: putative ABC transporter periplasmic binding protein [K02055]
N559_2364: putative transport system permease component [K02053]
N559_2363: putative ABC transporter permease protein [K02054]
N559_2362: ABC transporter, ATP-binding protein [K02052]
N559_0331: high-affinity branched-chain amino acid transporter periplasmic binding component [K01999]
N559_0334: high-affinity branched-chain amino acid transporter periplasmic binding component [K01999]
N559_1983: putative leucine-specific-binding protein LivK [K01999]
N559_4109: ABC transport system periplasmic binding component [K01999]
N559_0335: branched-chain amino acid transporter permease subunit LivH [K01997]
N559_1984: ABC-type high-affinity branched-chain amino acid transport system permease component [K01997]
N559_4110: high-affinity branched-chain amino acid ABC transporter membrane protein [K01997]
N559_0336: leucine/isoleucine/valine transporter permease subunit [K01998]
N559_1985: high-affinity branched-chain amino acid transport [K01998]
N559_4111: high-affinity branched-chain amino acid transport [K01998]
N559_0337: leucine/isoleucine/valine transporter ATP-binding subunit [K01995]
N559_4112: ATP-binding component of high-affinity branched-chain amino acid transport system [K01995]
N559_1987: ATP-binding component of leucine transport [K01996]
N559_4113: ATP-binding component of leucine transport [K01996]
N559_2565: N-acylhomoserine lactone degradation protein AhlK [K13075; EC 3.1.1.81]
N559_1838: positive regulator for ctr capsule biosynthesis, positive transcription factor [K07781]
N559_1942: CoA ligase [K01897; EC 6.2.1.3]
N559_0411: cAMP-regulatory protein [K10914]
N559_4865: zinc uptake transcriptional repressor [K09823]
N559_3002: GTP cyclohydrolase II [K01497; EC 3.5.4.25]
N559_4042: bifunctional diaminohydroxyphosphoribosylaminopyrimidine deaminase/5-amino-6-(5-phosphoribosylamino)uracil reductase [K11752; EC 3.5.4.26, 1.1.1.193]
N559_2372: putative transport protein [K09936]
N559_2483: hypothetical protein [K09936]
N559_0103: multidrug efflux transport outer membrane protein EefC [K18139]
N559_1681: multidrug resistance outer membrane protein MdtQ [K18139]
N559_2845: putative outer membrane efflux protein [K18139]
N559_2084: oligopeptide ABC transporter periplasmic substrate-binding protein [K15580]
N559_3280: putative extracellular solute-binding protein [K15580]
N559_2085: oligopeptide transporter permease [K15581]
N559_2086: oligopeptide transport permease protein [K15582]
N559_2087: oligopeptide transporter ATP-binding component [K15583]
N559_2088: ATP-binding protein of oligopeptide ABC transport system [K10823]
N559_1721: putative ABC transport system periplasmic binding protein [K02035]
N559_2269: oligopeptide ABC transport system oligopeptide-binding component [K02035]
N559_2436: nickel ABC transporter periplasmic substrate-binding protein [K02035]
N559_3745: putative ABC transport system periplasmic dipeptide binding component [K02035]
N559_5147: ABC transporter, substrate-binding protein, family 5 [K02035]
N559_1722: putative dipeptide ABC transporter, permease protein DppB [K02033]
N559_2268: oligopeptide ABC transporter, permease [K02033]
N559_2435: peptide ABC transporter membrane protein [K02033]
N559_3746: putative ABC transport system permease component [K02033]
N559_5146: putative glutathione ABC transporter, permease protein GsiC [K02033]
N559_1723: ABC transporter permease [K02034]
N559_2267: oligopeptide ABC transport system permease component [K02034]
N559_2434: putative ABC transport system permease protein [K02034]
N559_3747: putative ABC transport system permease protein [K02034]
N559_1724: putative dipeptide ABC transport system ATP-binding component [K02031]
N559_2266: putative ABC transport system ATP-binding protein [K02031]
N559_2433: putative ATP-binding component of a transport system [K02031]
N559_5149: putative phosphonate C-P lyase system protein PhnK [K02031]
N559_2265: ATP-binding protein of oligopeptide ABC transport system [K02032]
N559_0033: putative inner membrane protein translocase component YidC [K03217]
N559_4939: preprotein translocase subunit SecE [K03073]
N559_0582: preprotein translocase subunit SecG [K03075]
N559_0454: preprotein translocase subunit SecY [K03076]
N559_4051: preprotein translocase subunit YajC [K03210]
N559_4327: preprotein translocase subunit SecA [K03070; EC 7.4.2.8]
N559_0324: signal recognition particle-docking protein FtsY [K03110]
N559_0195: preprotein translocase subunit SecB [K03071]
N559_1321: fifty-four-like protein [K03106; EC 3.6.5.4]

The pathway described above: Quorum sensing - Klebsiella pneumoniae JM45
KEGG pathway kpj02024
Class: Cellular Processes > Cellular community - prokaryotes
